ubiquinol-8 biosynthesis (eukaryotic) in Bifidobacterium subtile
Subsystem of 77635.0 (lanl/friendlyNets), a genome-scale metabolic model of Bifidobacterium subtile. It holds 3 reactions.
The model file names no subsystems; reactions are grouped by the subsystem or pathway that their identifiers have in BiGG, VMH, KEGG or MetaCyc, so a group may be only a fragment of its pathway.

1. RXN-9277 (rxn25474_c0), EC 1.14.13.-
   NADPH + O2 + H+ + 3-Octaprenyl-4-hydroxybenzoate => 3,4-dihydroxy-5-all-trans-octaprenylbenzoate + H2O + NADP  (cytosol)

2. 3-octaprenyl-4,5-dihydroxybenzoate methyltransferase (rxn22114_c0), EC 2.1.1.114
   S-Adenosyl-L-methionine + 3,4-dihydroxy-5-all-trans-octaprenylbenzoate => S-Adenosyl-homocysteine + H+ + 3-(3,7,11,15,19,23-octamethyltetracosa-2,6,10,14,18,22-hexaenyl) -4-hydroxy-5-methoxy-benzoic acid  (cytosol)

3. RXN-9283 (rxn25479_c0), EC 4.1.1.-
   3-(3,7,11,15,19,23-octamethyltetracosa-2,6,10,14,18,22-hexaenyl) -4-hydroxy-5-methoxy-benzoic acid + H+ => CO2 + 2-Octaprenyl-6-methoxyphenol  (cytosol)